A KEGG organism pathway
Organism: Acinetobacter sp. LUNF3 (Prokaryotes > Bacteria > other Gammaproteobacteria > Acinetobacter)
Genes are placed on KEGG's reference pathway by orthology. The organism may not use every step.
Only part of this genome's gene assignments is listed here.

## Reaction sequence 1 (genes listed for only part of it)
Step 1: 5-Phospho-alpha-D-ribose 1-diphosphate <=> 1-(5-Phospho-D-ribosyl)-ATP. 1-(5-Phospho-D-ribosyl)-ATP + Diphosphate <=> ATP + 5-Phospho-alpha-D-ribose 1-diphosphate (R01071, EC 2.4.2.17). Catalysed by ATP phosphoribosyltransferase: hisG (MN200_03355).
Step 2: 1-(5-Phospho-D-ribosyl)-ATP => Phosphoribosyl-AMP. 1-(5-Phospho-D-ribosyl)-ATP + H2O <=> Phosphoribosyl-AMP + Diphosphate (R04035, EC 3.6.1.31). Catalysed by phosphoribosyl-AMP cyclohydrolase / phosphoribosyl-ATP pyrophosphohydrolase: hisIE (MN200_01930).
Step 3: Phosphoribosyl-AMP => 5-(5-Phospho-D-ribosylaminoformimino)-1-(5-phosphoribosyl)-imidazole-4-carboxamide. Phosphoribosyl-AMP + H2O <=> 5-(5-Phospho-D-ribosylaminoformimino)-1-(5-phosphoribosyl)-imidazole-4-carboxamide (R04037, EC 3.5.4.19). Catalysed by phosphoribosyl-AMP cyclohydrolase / phosphoribosyl-ATP pyrophosphohydrolase: hisIE.
Step 4: 5-(5-Phospho-D-ribosylaminoformimino)-1-(5-phosphoribosyl)-imidazole-4-carboxamide => N-(5'-Phospho-D-1'-ribulosylformimino)-5-amino-1-(5''-phospho-D-ribosyl)-4-imidazolecarboxamide. Reaction R04640.
Step 5: N-(5'-Phospho-D-1'-ribulosylformimino)-5-amino-1-(5''-phospho-D-ribosyl)-4-imidazolecarboxamide => D-erythro-1-(Imidazol-4-yl)glycerol 3-phosphate. N-(5'-Phospho-D-1'-ribulosylformimino)-5-amino-1-(5''-phospho-D-ribosyl)-4-imidazolecarboxamide + L-Glutamine <=> D-erythro-1-(Imidazol-4-yl)glycerol 3-phosphate + 1-(5'-Phosphoribosyl)-5-amino-4-imidazolecarboxamide + L-Glutamate (R04558, EC 4.3.2.10). Catalysed by imidazole glycerol-phosphate synthase subunit HisF: hisF (MN200_14885); imidazole glycerol-phosphate synthase subunit HisH: hisH (MN200_14820).
Step 6: D-erythro-1-(Imidazol-4-yl)glycerol 3-phosphate => 3-(Imidazol-4-yl)-2-oxopropyl phosphate. Reaction R03457.
Step 7: 3-(Imidazol-4-yl)-2-oxopropyl phosphate <=> L-Histidinol phosphate. L-Histidinol phosphate + 2-Oxoglutarate <=> 3-(Imidazol-4-yl)-2-oxopropyl phosphate + L-Glutamate (R03243, EC 2.6.1.9). Catalysed by histidinol-phosphate aminotransferase: hisC (MN200_03370), hisC (MN200_10915).
Step 8: L-Histidinol phosphate => L-Histidinol. Reaction R03013.
Step 9: L-Histidinol => L-Histidinal. L-Histidinol + NAD+ <=> L-Histidinal + NADH + H+ (R03012, EC 1.1.1.23). Catalysed by histidinol dehydrogenase: hisD (MN200_03365).
Step 10: L-Histidinal => L-Histidine. L-Histidinal + H2O + NAD+ <=> L-Histidine + NADH + H+ (R01163, EC 1.1.1.23). Catalysed by histidinol dehydrogenase: hisD.

## Further reactions
- L-Glutamate + L-Cysteine => gamma-L-Glutamyl-L-cysteine. ATP + L-Glutamate + L-Cysteine <=> ADP + Orthophosphate + gamma-L-Glutamyl-L-cysteine (R00894, EC 6.3.2.2). Catalysed by glutamate---cysteine ligase: gshA (MN200_15620).

The pathway described above: Histidine metabolism - Acinetobacter sp. LUNF3
KEGG pathway acif00340
Class: Metabolism > Amino acid metabolism

## Modules complete in this genome
- Histidine biosynthesis, PRPP => histidine (M00026)
